Acinetobacter (asaldivar93/cobra): genome-scale metabolic model of an organism or community that the file does not name
File Acer.xml in the GitHub repository asaldivar93/cobra.

The model has 1425 reactions, 1286 metabolites and 3030 genes. Metabolites by compartment: cytosol 1142, extracellular 95, periplasm 45, intramembrane 4.
The model file names no subsystems; reactions are grouped by the subsystem or pathway that their identifiers have in BiGG, VMH, KEGG or MetaCyc, so a group may be only a fragment of its pathway.

Subsystems (reactions, genes):
- Reactions with no subsystem: 1197, 2760
- Transport: 122, 275
- Exchange and demand reactions: 106, 0

Biomass reaction _BIOMASS: 0.73224 Amino_Acids + 0.73224 FAME + 0.73224 Phospholipids + 0.73224 Intracellular_Metabolites + 0.73224 Cofactors + 0.73224 Peptidoglycan + 0.73224 RNA + 0.73224 DNA + 0.73224 Ectoine + 0.73224 Carbohydrates + 0.0063 ATP + 0.0063 H2O + 0.001 Nicotinamide adenine dinucleotide phosphate - reduced + 0.002 Nicotinamide adenine dinucleotide - reduced => biomass + 0.0063 ADP + 0.0063 Phosphate + 0.00772769 PROTON + 0.001 Nicotinamide adenine dinucleotide phosphate + 0.002 Nicotinamide adenine dinucleotide